Cardiolipin Biosynthesis CL(i-14:0/21:0/i-22:0/23:0) (SMP0339593, PW345331)

Organism: Mus musculus
Category: Metabolite Pathway / Metabolic
Propagated by homology from PW254933

Summary
Cardiolipin (CL) is an important component of the inner mitochondrial membrane where it constitutes about 20% of the total lipid composition. It is essential for the optimal function of numerous enzymes that are involved in mitochondrial energy metabolism (Wikipedia). Cardiolipin biosynthesis occurs mainly in the mitochondria, but there also exists an alternative synthesis route for CDP-diacylglycerol that takes place in the endoplasmic reticulum. This second route may supplement this pathway. All membrane-localized enzymes are coloured dark green in the image. First, dihydroxyacetone phosphate (or glycerone phosphate) from glycolysis is used by the cytosolic enzyme glycerol-3-phosphate dehydrogenase [NAD(+)] to synthesize sn-glycerol 3-phosphate. Second, the mitochondrial outer membrane enzyme glycerol-3-phosphate acyltransferase esterifies an acyl-group to the sn-1 position of sn-glycerol 3-phosphate to form 1-acyl-sn-glycerol 3-phosphate (lysophosphatidic acid or LPA). Third, the enzyme 1-acyl-sn-glycerol-3-phosphate acyltransferase converts LPA into phosphatidic acid (PA or 1,2-diacyl-sn-glycerol 3-phosphate) by esterifying an acyl-group to the sn-2 position of the glycerol backbone. PA is then transferred to the inner mitochondrial membrane to continue cardiolipin synthesis. Fourth, magnesium-dependent phosphatidate cytidylyltransferase catalyzes the conversion of PA into CDP-diacylglycerol. Fifth, CDP-diacylglycerol--glycerol-3-phosphate 3-phosphatidyltransferase synthesizes phosphatidylglycerophosphate (PGP). Sixth, phosphatidylglycerophosphatase and protein-tyrosine phosphatase dephosphorylates PGP to form phosphatidylglycerol (PG). Last, cardiolipin synthase catalyzes the synthesis of cardiolipin by transferring a phosphatidyl group from a second CDP-diacylglycerol to PG. It requires a divalent metal cation cofactor.

Proteins
Glycerol-3-phosphate dehydrogenase [NAD(+)], cytoplasmic (Gpd1, P13707); Glycerol-3-phosphate dehydrogenase [NAD(+)], cytoplasmic (Gpd1, Q5DTS5); 1-Acyl-sn-glycerol-3-phosphate acyltransferase epsilon (Agpat5, Q9D1E8); 1-acyl-sn-glycerol-3-phosphate acyltransferase epsilon (Agpat5, Q8CGN6); Phosphatidate cytidylyltransferase 2 (Cds2, Q99L43); Phosphatidate cytidylyltransferase 2 (Cds2, Q6NSU1); CDP-diacylglycerol--glycerol-3-phosphate 3-phosphatidyltransferase, mitochondrial (Pgs1, Q8BHF7); CDP-diacylglycerol--glycerol-3-phosphate 3-phosphatidyltransferase, mitochondrial (Pgs1, Q8R4R7); Phosphatidylglycerophosphatase and protein-tyrosine phosphatase 1 (Ptpmt1, Q66GT5); Phosphatidylglycerophosphatase and protein-tyrosine phosphatase 1 (Ptpmt1, Q9D622); Glycerol-3-phosphate acyltransferase; Cardiolipin synthase

Genes in the diagram
Gpam, Crls1

Metabolites
Coenzyme A; Cytidine monophosphate; Cytidine triphosphate; Dihydroxyacetone phosphate; Glycerol 3-phosphate; Heneicosanoyl-CoA; Hydrogen Ion; Isotetradecanoyl-CoA; LysoPA(i-14:0/0:0); NAD; NADH; PG(16:0/16:0); Phosphate; Pyrophosphate; Water

Reactions among these elements
1. Dihydroxyacetone phosphate + NADH => Glycerol 3-phosphate + NAD; enzyme: Glycerol-3-phosphate dehydrogenase [NAD(+)], cytoplasmic (Gpd1)
2. Isotetradecanoyl-CoA + Glycerol 3-phosphate => Coenzyme A + LysoPA(i-14:0/0:0); enzyme: Glycerol-3-phosphate acyltransferase

References
PMID 3027100, PMID 3755721, PMID 3015943, PMID 1721057, PMID 16682971, PMID 16141072